Path2Models BMID000000142792: Methane metabolism
Organism: Chlamydia trachomatis L1/224
12 reactions and 15 genes.
The model assigns no subsystems; reactions are grouped by the KEGG pathway of their KEGG reaction, so a group may be only a fragment of its pathway. Arrows are two-way because the pipeline did not curate directions.

1. 2-Phospho-D-glycerate 2,3-phosphomutase, EC 5.4.2.1, 5.4.2.4
   3-phospho-D-glycerate <-> 2-phospho-D-glycerate  (intracellular)
   Genes: L1224_00763 or MetaCyc_GJU4_763_MONOMER

2. 2-phospho-D-glycerate hydro-lyase (phosphoenolpyruvate-forming), EC 4.2.1.11
   H2O + phosphoenolpyruvate <-> 2-phospho-D-glycerate  (intracellular)
   Genes: L1224_00615 or MetaCyc_GJU4_618_MONOMER

3. ATP:D-fructose-6-phosphate 1-phosphotransferase, EC 2.7.1.11
   H(+) + D-fructofuranose 1,6-bisphosphate(4-) + ADP <-> ATP + beta-D-fructofuranose 6-phosphate(2-)  (intracellular)
   Genes: L1224_00206

4. D-Fructose-1,6-bisphosphate 1-phosphohydrolase, EC 3.1.3.11
   H2O + D-fructofuranose 1,6-bisphosphate(4-) <-> beta-D-fructofuranose 6-phosphate(2-) + phosphate  (intracellular)
   Genes: L1224_00206

5. (S)-malate:NAD+ oxidoreductase, EC 1.1.1.299, 1.1.1.37, 1.1.1.38
   H(+) + NADH(2-) + oxaloacetate <-> NAD(+) + (S)-malate  (intracellular)
   Genes: L1224_00390

6. phosphate:oxaloacetate carboxy-lyase (adding phosphate;phosphoenolpyruvate-forming), EC 4.1.1.31
   H(+) + oxaloacetate + phosphate <-> CO(2) + H2O + phosphoenolpyruvate  (intracellular)
   Genes: L1224_00751

7. pyruvate:ferredoxin 2-oxidoreductase (CoA-acetylating), EC 1.2.7.-, 1.2.7.1
   H(+) + CO(2) + reduced ferredoxin + acetyl-CoA(4-) <-> CoA + oxidized ferredoxin + pyruvate  (intracellular)
   Genes: L1224_00250 or L1224_00251 or L1224_00252 or L1224_00585

8. ATP:pyruvate,water phosphotransferase, EC 2.7.9.2
   H2O + pyruvate + ATP <-> 2 H(+) + AMP + phosphoenolpyruvate + phosphate  (intracellular)
   Genes: L1224_00343

9. D-fructose-1,6-bisphosphate D-glyceraldehyde-3-phosphate-lyase (glycerone-phosphate-forming), EC 4.1.2.13
   D-fructofuranose 1,6-bisphosphate(4-) <-> D-glyceraldehyde 3-phosphate + glycerone phosphate  (intracellular)
   Genes: MetaCyc_GJU4_226_MONOMER

10. 5,10-Methylenetetrahydrofolate:glycine hydroxymethyltransferase, EC 2.1.2.1
   (6R)-5,10-methylenetetrahydrofolate + H2O + glycine <-> L-serine + (6S)-5,6,7,8-tetrahydrofolate  (intracellular)
   Genes: L1224_00451 or MetaCyc_GJU4_458_MONOMER

11. 5,10-methylenetetrahydromethanopterin:glycine hydroxymethyltransferase, EC 2.1.2.-, 2.1.2.1
   H2O + glycine + 5,10-methylenetetrahydromethanopterin(3-) <-> L-serine + 5,6,7,8-tetrahydromethanopterin(3-)  (intracellular)
   Genes: L1224_00451

12. L-Serine:glyoxylate aminotransferase, EC 2.6.1.45
   L-serine + glyoxylate <-> glycine + 3-hydroxypyruvate  (intracellular)
   Genes: L1224_00451

Genes: L1224_00615, MetaCyc_GJU4_618_MONOMER, L1224_00763, MetaCyc_GJU4_763_MONOMER, L1224_00206, L1224_00390, L1224_00451, MetaCyc_GJU4_458_MONOMER, L1224_00250, L1224_00251, L1224_00252, L1224_00585, L1224_00751, L1224_00343, MetaCyc_GJU4_226_MONOMER